Butanoate metabolism in Escherichia coli KTE91
Subsystem of AGORA2 Escherichia coli KTE91, a genome-scale metabolic model of Escherichia coli KTE91, version 2.01. It holds 9 reactions and 8 genes.

1. (S)-3-Hydroxybutanoyl-coa[c] 3-epimerase (3HBCOAE), EC 5.1.2.3
   (S)-3-hydroxybutanoyl-CoA(4-) ⇌ (R)-3-hydroxybutanoyl-CoA(4-)  (cytosol)
   Genes: (A1WA_RS11530 or A1WA_RS03740) or (A1WA_RS11530 or A1WA_RS03740)

2. Acetyl-CoA:acetoacetyl-CoA transferase, reversible (ACACCTr), EC 2.8.3.8
   Acetoacetyl-CoA + Acetate ⇌ Acetoacetate + Acetyl-CoA  (cytosol)
   Genes: A1WA_RS15125 and A1WA_RS15125

3. (R)-3-Hydroxybutanoate:NAD+ oxidoreductase (BDH), EC 1.1.1.30
   (R)-3-hydroxybutyrate + NAD+ ⇌ Acetoacetate + H+ + NADH  (cytosol)
   Genes: A1WA_RS09635

4. Acetyl-CoA:butyrate-CoA transferase, reversible (BUTCTr), EC 2.8.3.8
   Acetate + Butanoyl-CoA ⇌ Acetyl-CoA + Butyrate  (cytosol)
   Genes: A1WA_RS15125 and A1WA_RS15125

5. glutaryl-CoA dehydrogenase (GLUTCOADH2), EC 1.3.8.6
   FAD + glutaryl-CoA(5-) + H+ → crotonoyl-CoA(4-) + CO2 + FADH2  (cytosol)

6. acyl-CoA dehydrogenase (butanoyl-CoA) (ACOAD1), EC 1.3.8.1
   crotonoyl-CoA(4-) + H+ + NADH ⇌ Butanoyl-CoA + NAD+  (cytosol)
   Genes: A1WA_RS22365

7. malate decarboxylating oxidoreductase (decarboxylating) (MALDDH), EC 1.1.1.83
   D-Malate + NAD+ → CO2 + NADH + Pyruvate  (cytosol)
   Genes: A1WA_RS14645 and A1WA_RS14645

8. succinate-semialdehyde dehydrogenase (NAD), reversible (SSALxr), EC 1.2.1.16, 1.2.1.24
   H2O + NAD+ + Succinic semialdehyde ⇌ 2 H+ + NADH + Succinate  (cytosol)
   Genes: A1WA_RS15925

9. succinate-semialdehyde dehydrogenase (NADP), reversible (SSALyr), EC 1.2.1.16
   H2O + NADP+ + Succinic semialdehyde ⇌ 2 H+ + NADPH + Succinate  (cytosol)
   Genes: A1WA_RS09995